A KEGG organism pathway
Organism: Bacillus sp. H15-1 (Prokaryotes > Bacteria > Bacilli > Bacillus)
Derived from the reference map by orthology, which does not show that the pathway is active here.
Only part of this genome's gene assignments is listed here.

Reactions
* Acetyl phosphate <=> Acetate. ATP + Acetate <=> ADP + Acetyl phosphate (R00315, EC 2.7.2.1). Catalysed by acetate kinase: BSZ43_15280.
* Pyruvate => Acetyl phosphate. Pyruvate + Orthophosphate + Oxygen <=> Acetyl phosphate + Hydrogen peroxide + CO2 (R00207, EC 1.2.3.3). Catalysed by pyruvate oxidase: BSZ43_02660.
* Oxaloacetate <=> Phosphoenolpyruvate. ATP + Oxaloacetate <=> ADP + Phosphoenolpyruvate + CO2 (R00341, EC 4.1.1.49). Catalysed by phosphoenolpyruvate carboxykinase (ATP): BSZ43_15810.
* Methylglyoxal <=> (S)-Lactaldehyde. (S)-Lactaldehyde + NADP+ <=> Methylglyoxal + NADPH + H+ (R02260, EC 1.1.1.283). Catalysed by methylglyoxal/glyoxal reductase: BSZ43_14025, BSZ43_17405.

The pathway described above: Pyruvate metabolism - Bacillus sp. H15-1
KEGG pathway bach00620
Class: Metabolism > Carbohydrate metabolism

Modules complete in this genome
* Phosphate acetyltransferase-acetate kinase pathway, acetyl-CoA => acetate (M00579)
